CC (cumbof/muODE): erythro-tetrahydrobiopterin biosynthesis I
Organism: an organism or community that the file does not name
5 reactions and 1 gene.

reaction | equation | compartment | EC | gene rule | PMID
GTP 7,8-8,9-dihydrolase | H2O + GTP → 2 H+ + Formate + 7,8-Dihydroneopterin 3'-triphosphate | cytosol | 3.5.4.16 | CP102277_1_810 | -
formamidopyrimidine nucleoside triphosphate amidohydrolase | H2O + Formamidopyrimidine nucleoside triphosphate ⇌ H+ + Formate + 2,5-Diaminopyrimidine nucleoside triphosphate | cytosol | 3.5.4.16 | CP102277_1_810 | -
2,5-Diaminopyrimidine nucleoside triphosphate mutase | 2,5-Diaminopyrimidine nucleoside triphosphate ⇌ 2,5-Diamino-6-(5'-triphosphoryl-3',4'-trihydroxy-2'-oxopentyl)- amino-4-oxopyrimidine | cytosol | 3.5.4.16 | CP102277_1_810 | -
2-Amino-4-hydroxy-6-(erythro-1,2,3-trihydroxypropyl) dihydropteridine triphosphate hydrolase | 2,5-Diamino-6-(5'-triphosphoryl-3',4'-trihydroxy-2'-oxopentyl)- amino-4-oxopyrimidine → H2O + 7,8-Dihydroneopterin 3'-triphosphate | cytosol | 3.5.4.16 | CP102277_1_810 | -
GTP 8,9-hydrolase | H2O + GTP → H+ + Formamidopyrimidine nucleoside triphosphate | cytosol | 3.5.4.16 | CP102277_1_810 | -